One subsystem of tarmod3 (hongzhonglu/AlphaGEM), a genome-scale metabolic model of Saccharomyces cerevisiae S288C: 11 reactions and 12 genes.

reaction | equation | compartment | EC | gene rule | PMID
D-sorbitol dehydrogenase (D-fructose producing) | D-glucitol + NAD => D-fructose + H+ + NADH | cytosol | 1.1.1.14 | P78870 or Q9P6I8 or P36624 | -
L-sorbitol dehydrogenase (L-sorbose-producing) | L-glucitol + NAD => H+ + L-sorbose + NADH | cytosol | 1.1.1.14 | P78870 or Q9P6I8 or P36624 | -
mannose-1-phosphate guanylyltransferase | D-mannose 1-phosphate + GTP + H+ => diphosphate + GDP-alpha-D-mannose | cytosol | 2.7.7.13 | O74484 or O60064 | -
phosphomannomutase | D-mannose 1-phosphate <=> D-mannose 6-phosphate | cytosol | 5.4.2.8 | Q9UTA6 or O94314 or Q9UTJ2 | -
mannose-6-phosphate isomerase | D-mannose 6-phosphate <=> D-fructose 6-phosphate | cytosol | 5.3.1.8 | O43014 | -
6-phosphofructo-2-kinase | ATP + D-fructose 6-phosphate => ADP + beta-D-fructose 2,6-bisphosphate + H+ | cytosol | 2.7.1.105 | unknown gene | -
fructose-2,6-bisphosphate 2-phosphatase | beta-D-fructose 2,6-bisphosphate + H2O => D-fructose 6-phosphate + phosphate | cytosol | 3.1.3.46 | Q9UTK9 or Q9URZ7 | -
fructose-1-phosphate kinase | ATP + D-fructose 1-phosphate => ADP + D-fructose 1,6-bisphosphate + H+ | cytosol | - | - | -
2-O-(6-phospho-alpha-D-mannosyl)-D-glycerate 6-phosphomannohydrolase | H2O + 2-O-(6-phospho-alpha-D-mannosyl)-D-glycerate => D-mannose 6-phosphate + D-Glycerate | vacuole | 3.2.1.24 | Q9UT61 | -
Alpha-mannosidase (EC 3.2.1.24) (Alpha-D-mannoside mannohydrolase) | H2O + alpha-D-mannoside => alpha-D-mannopyranose + non glycosylated sugar acceptor | vacuole | 3.2.1.24 | Q9UT61 | -
ATP:D-fructose-6-phosphate 2-phosphotransferase | ATP + beta-D-Fructose 6-phosphate => ADP + beta-D-fructose 2,6-bisphosphate + H+ | cytosol | 2.7.1.105, 3.1.3.46 | Q9UTK9 | -

Genes: P78870, Q9P6I8, P36624, Q9UTK9, Q9URZ7, O74484, O60064, O43014, Q9UTA6, O94314, Q9UTJ2, Q9UT61

Subsystem: Fructose and mannose metabolism